Phosphatidylethanolamine Biosynthesis PE(20:4(6E,8Z,11Z,14Z)+=O(5)/22:0) (SMP0127479)

Organism: Homo sapiens
Category: Metabolic

Summary:
Phosphatidylethanolamines (PE) are a class of phospholipids that incorporate a phosphoric acid headgroup into a diacylglycerol backbone. They are the second most abundant phospholipid in eukaryotic cell membranes, and contrary to phosphatidylcholine, it is concentrated with phosphatidylserine in the cell membrane's inner leaflet. In Homo sapiens, there exist two phosphatidylethanolamine biosynthesis pathways. In the visualization, all enzymes that are dark green in colour are membrane-localized. The first pathway synthesizes phosphatidylethanolamine from ethanolamine via the Kennedy pathway. First, the cytosol-localized enzyme choline/ethanolamine kinase catalyzes the conversion of choline into phosphocholine. Second, choline-phosphate cytidylyltransferase, localized to the endoplasmic reticulum membrane, catalyzes the conversion of phosphocholine to CDP-choline. Last, choline/ethanolaminephosphotransferase catalyzes phosphatidylcholine biosynthesis from CDP-choline. It requires either magnesium or manganese ions as cofactors. Phosphatidylethanolamine is also synthesized from phosphatidylserine at the mitochondrial inner membrane by phosphatidylserine decarboxylase. Phosphatidylserine, itself, is synthesized using a base-exchange reaction with phosphatidylcholine. This reaction is catalyzed by phosphatidylserine synthase which is located in the endoplasmic reticulum membrane.

Reactions among these elements:
1. Ethanolamine + Adenosine triphosphate => O-Phosphoethanolamine + Adenosine diphosphate + Hydrogen Ion; catalyst: Choline/ethanolamine kinase (CHKA)
2. Cytidine triphosphate + O-Phosphoethanolamine => Pyrophosphate + CDP-ethanolamine; catalyst: Ethanolamine-phosphate cytidylyltransferase (PCYT2)

Proteins:
Choline/ethanolamine kinase (CHKB, Q9Y259); Ethanolamine-phosphate cytidylyltransferase (PCYT2, Q99447); PhosphatidylSerine SYnthase; Choline/EthanolaminePhosphoTransferase

Genes in the diagram:
CHKA, PTDSS1, PISD, CEPT1

Metabolites:
Adenosine diphosphate; Adenosine triphosphate; Carbon dioxide; CDP-ethanolamine; Choline; Cytidine monophosphate; Cytidine triphosphate; Ethanolamine; Hydrogen Ion; L-Serine; O-Phosphoethanolamine; Phosphatidylcholine; Pyrophosphate

References:
PMID 22791820, PMID 10893425, PMID 19915674, PMID 1618328, PMID 16554811, PMID 15489334, PMID 9083101, PMID 14702039